D-Glutamine and D-glutamate metabolism in an organism or community that the file does not name
Subsystem of bin52_SPAdes_re-assembly_contigs.fa_assembly.RAST.mdl (vicru93/Community-scale-metabolic-modelling-in-AD), a genome-scale metabolic model of an organism or community that the file does not name. It holds 3 reactions and 2 genes.
The model file names no subsystems; reactions are grouped by the subsystem or pathway that their identifiers have in BiGG, VMH, KEGG or MetaCyc, so a group may be only a fragment of its pathway.

- L-Glutamate ⇌ D-Glutamate in the cytosol. glutamate racemase (EC 5.1.1.3), encoded by bin52_SPAdes_re-assembly_contigs.fa_assembly.RAST.CDS.1509 and bin52_SPAdes_re-assembly_contigs.fa_assembly.RAST.CDS.1509_mRNA.
- ATP + D-Glutamate + UDP-N-acetylmuramoyl-L-alanine → ADP + Phosphate + H+ + UDP-N-acetylmuramoyl-L-alanyl-D-glutamate in the cytosol. UDP-N-acetylmuramoyl-L-alanine:D-glutamate ligase(ADP-forming) (EC 6.3.2.9), no gene assigned.
- ATP + L-Alanine + UDP-MurNAc → UDP-N-acetylmuramoyl-L-alanine + ADP + Phosphate + H+ in the cytosol. UDP-N-acetylmuramate:L-alanine ligase (ADP-forming) (EC 6.3.2.8), no gene assigned.

Genes: bin52_SPAdes_re-assembly_contigs.fa_assembly.RAST.CDS.1509, bin52_SPAdes_re-assembly_contigs.fa_assembly.RAST.CDS.1509_mRNA